Organism: Saccharomyces cerevisiae
Category: Metabolite Pathway / Metabolic

Description
The biosynthesis of cardiolipin (CL) begins in the endoplasmic reticulum. Glycerone phosphate interacts with an NADPH resulting in the release of NADP and glycerol 3-phosphate. Glycerol 3-phosphate reacts with glycerol-3-phosphate O-acyltransferase resulting in the release of 1-acyl-sn-glycerol 3-phosphate (lysophosphatidic acid or LysoPA). The resulting compound reacts with an acyl-CoA via lysophosphatidate acyltransferase, resulting in the release of a phosphatidic acid (PA or 1,2-diacyl-sn-glycerol 3-phosphate). Phosphatidic acid is transported to the mitochondrial outer membrane. Once in, it gets transported into the mitochondrial inner membrane. The phosphatidic acid reacts with cytidine triphosphate through a phosphatidate cytidyltransferase resulting in the release of a CDP-diacylglycerol (CDP-DG). The resulting compound reacts with a glycerol 3-phosphate through a CDP-diacylglycerol-glycerol-3-phosphate 3-phosphatidyltransferase resulting in the release of cytidine monophosphate and phosphatidylglycerophosphate (PGP). PGP reacts with phosphatidylglycerophosphatase GEP4 resulting in the release of phosphatidylglycerol (PG). PG reacts with a CDP-DG through a cardiolipin synthase resulting in the release of CL and cytidine monophosphate. Cardiolipin remodelling begins with the removal of an acyl chain to form 1-monolysocardiolipin (1-MLCL) via the lipase Cld1p. This is followed by the enzyme Taz1p transferring an acyl chain from a phospholipid (e.g. phosphatidylcholine) to reform cardiolipin.

Reactions
1. Hydrogen Ion + Glycerone phosphate + NADPH => NADP + Glycerol 3-phosphate
2. (2E)-Hexadecenoyl-CoA + Glycerol 3-phosphate => Coenzyme A + 1-palmitoylglycerol 3-phosphate; enzyme: Glycerol-3-phosphate O-acyltransferase (GPT2, SCT1)
3. Palmityl-CoA + 1-palmitoylglycerol 3-phosphate => Coenzyme A + PA(14:0/16:1(11Z)); enzyme: oleoyl-CoA: lysophosphatidate acyltransferase (LOA1, ALE1, TGL4, SLC1, TGL5)
4. Transport: PA(14:0/16:1(11Z)) [Mitochondrial Outer Membrane] => PA(14:0/16:1(11Z)) [Inner Membrane]; transporter: Ups1/Mdm35p heterodimer (UPS1, MDM35)
5. Transport: PA(14:0/16:1(11Z)) [Endoplasmic Reticulum] => PA(14:0/16:1(11Z)) [Mitochondrial Outer Membrane]; transporter: ERMES COMPLEX (MMM1, MDM12, MDM10, MDM34)
6. PA(14:0/16:1(11Z)) + Cytidine triphosphate + Hydrogen Ion => CDP-DG(14:0/16:1(11Z)) + Pyrophosphate; enzyme: Phosphatidate cytidylyltransferase (CDS1, TAM41); EC 2.7.7.41
7. CDP-DG(14:0/16:1(11Z)) + Glycerol 3-phosphate => Cytidine monophosphate + Hydrogen Ion + PGP(14:0/16:1(11Z)); enzyme: CDP-diacylglycerol--glycerol-3-phosphate 3-phosphatidyltransferase (PGS1); EC 2.7.8.5
8. Water + PGP(14:0/16:1(11Z)) => PG(14:0/16:1(11Z)) + Phosphate; enzyme: Phosphatidylglycerophosphatase GEP4, mitochondrial (GEP4); EC 3.1.3.27
9. PG(14:0/16:1(11Z)) + CDP-DG(14:0/16:1(9Z)) => Cytidine monophosphate + Hydrogen Ion + CL(14:0/16:1(11Z)/14:0/16:1(9Z)); enzyme: Cardiolipin synthase (CMP-forming) (CRD1); EC 2.7.8.41
10. CL(14:0/16:1(11Z)/14:0/16:1(9Z)) => CL(14:0/16:1(11Z)/14:0/16:1(9Z)) (the change is not specified)
11. CL(14:0/16:1(11Z)/14:0/16:1(9Z)) => 1-MLCL(0:0/16:0/16:0/16:0); enzyme: lipase Cldp1 (CENPK1137D_3078)
12. 1-MLCL(0:0/16:0/16:0/16:0) => 2-MLCL(16:0/16:0/16:0/0:0)
13. 2-MLCL(16:0/16:0/16:0/0:0) => 2-MLCL(16:0/16:0/16:0/0:0) (the change is not specified)
14. 2-MLCL(16:0/16:0/16:0/0:0) => CL(14:0/16:1(11Z)/14:0/16:1(9Z)); enzyme: transacylase Taz1p (CENPK1137D_1833)

Proteins
Glycerol-3-phosphate O-acyltransferase 2 (GPT2, P36148); Glycerol-3-phosphate O-acyltransferase 1 (SCT1, P32784); acyl-CoA:lyso-phospholipid acyltransferase (ALE1, Q08548); Probable 1-acyl-sn-glycerol-3-phosphate acyltransferase (SLC1, P33333); Lipase 4 (TGL4, P36165); Lysophosphatidic acid:oleoyl-CoA acyltransferase 1 (LOA1, Q06508); Lipase 5 (TGL5, Q12043); CDP-diacylglycerol--glycerol-3-phosphate 3-phosphatidyltransferase (PGS1, P25578); Phosphatidate cytidylyltransferase, mitochondrial (TAM41, P53230); Phosphatidylglycerophosphatase GEP4, mitochondrial (GEP4, P38812); Protein UPS1, mitochondrial (UPS1, Q05776); Mitochondrial distribution and morphology protein 34 (MDM34, P53083); Phosphatidate cytidylyltransferase (CDS1, P38221); Mitochondrial distribution and morphology protein 35 (MDM35, O60200); Maintenance of mitochondrial morphology protein 1 (MMM1, P41800); Mitochondrial distribution and morphology protein 10 (MDM10, P18409); Mitochondrial distribution and morphology protein 12 (MDM12, Q92328); Cardiolipin synthase (CMP-forming) (CRD1, Q07560); lipase Cldp1 (CENPK1137D_3078, N1P9W4); transacylase Taz1p (CENPK1137D_1833, N1NWI7)

Metabolites
(2E)-Hexadecenoyl-CoA; 1-MLCL(0:0/16:0/16:0/16:0); 1-palmitoylglycerol 3-phosphate; 2-MLCL(16:0/16:0/16:0/0:0); CDP-DG(14:0/16:1(11Z)); CDP-DG(14:0/16:1(9Z)); CL(14:0/16:1(11Z)/14:0/16:1(9Z)); Coenzyme A; Cytidine monophosphate; Cytidine triphosphate; Glycerol 3-phosphate; Glycerone phosphate; Hydrogen Ion; NADP; NADPH; PA(14:0/16:1(11Z)); PG(14:0/16:1(11Z)); PGP(14:0/16:1(11Z)); Palmityl-CoA; Phosphate; Pyrophosphate; Water

References
PMID 8196651, PMID 7961476, PMID 15210723, PMID 7476212, PMID 8789261, PMID 9169874, PMID 11544256, PMID 8196765, PMID 24374639, PMID 7608137, PMID 1332308, PMID 8972579, PMID 8203164

Pathway: Cardiolipin Biosynthesis CL(14:0/16:1(11Z)/14:0/16:1(9Z)) (SMP0008201, PW009059)